Nicotinate and nicotinamide metabolism in an organism or community that the file does not name
Subsystem of Eubacterium_rectale_M104_1_fna_assembly_RAST_fbamodel_SEED_model (hzauzqy/Exogenous-Nutrients), a genome-scale metabolic model of an organism or community that the file does not name. It holds 12 reactions and 13 genes.
The model file names no subsystems; reactions are grouped by the subsystem or pathway that their identifiers have in BiGG, VMH, KEGG or MetaCyc, so a group may be only a fragment of its pathway.

reaction | equation | compartment | EC | gene rule | PMID
ATP:NAD+ 2'-phosphotransferase | ATP + NAD <=> H+ + ADP + NADP | cytosol_0 | 2.7.1.23 | COBRAProtein104 | -
N-Ribosylnicotinamide:orthophosphate ribosyltransferase | Phosphate + N-Ribosylnicotinamide <=> H+ + Ribose 1-phosphate + Nicotinamide | cytosol_0 | 2.4.2.1 | COBRAProtein162 | -
Nicotinate D-ribonucleoside:orthophosphate ribosyltransferase | Phosphate + Nicotinate D-ribonucleoside <=> H+ + Ribose 1-phosphate + Niacin | cytosol_0 | 2.4.2.1 | COBRAProtein162 | -
nicotinic acid mononucleotide pyrophosphorylase | PRPP + ATP + H2O + Niacin => PPi + H+ + ADP + Phosphate + Nicotinate ribonucleotide | cytosol_0 | 2.4.2.11, 6.3.4.21 | COBRAProtein543 or COBRAProtein542 or COBRAProtein544 | -
ATP:nicotinamide-nucleotide adenylyltransferase | ATP + Nicotinate ribonucleotide <=> PPi + Deamido-NAD | cytosol_0 | 2.7.7.1, 2.7.7.18 | COBRAProtein509 | -
deamido NAD plus ammonia ligase AMP forming | ATP + NH3 + Deamido-NAD => PPi + 2 H+ + AMP + NAD | cytosol_0 | 6.3.1.5, 6.3.5.1 | COBRAProtein499 or COBRAProtein496 or COBRAProtein623 | -
Nicotinate D ribonucleotide diphosphate phosphoribosyltransferase | PPi + Nicotinate ribonucleotide <=> PRPP + Niacin | cytosol_0 | 2.4.2.11 | COBRAProtein543 or COBRAProtein544 or COBRAProtein542 | -
Nicotinate nucleotide pyrophosphate phosphoribosyltransferase carboxylating | H+ + PRPP + Quinolinate => PPi + CO2 + Nicotinate ribonucleotide | cytosol_0 | 2.4.2.19 | COBRAProtein474 | -
NAD+ phosphohydrolase | H2O + NAD => 2 H+ + AMP + Nicotinamide ribonucleotide | cytosol_0 | 3.6.1.22, 3.6.1.9 | COBRAProtein552 | -
ATP:nicotinamide-nucleotide adenylyltransferase | ATP + Nicotinamide ribonucleotide => PPi + NAD | cytosol_0 | 2.7.7.1, 2.7.7.18 | COBRAProtein509 | -
L aspartate oxygen oxidoreductase | L-Aspartate + O2 => H+ + H2O2 + Iminoaspartate | cytosol_0 | 1.4.3.16 | COBRAProtein184 | -
glycerone phosphate iminosuccinate alkyltransferase cyclizing | Glycerone-phosphate + Iminoaspartate => 2 H2O + Phosphate + Quinolinate | cytosol_0 | 2.5.1.72 | COBRAProtein205 | -

Genes: COBRAProtein104, COBRAProtein205, COBRAProtein474, COBRAProtein509, COBRAProtein162, COBRAProtein543, COBRAProtein542, COBRAProtein544, COBRAProtein552, COBRAProtein184, COBRAProtein499, COBRAProtein496, COBRAProtein623